Starch and sucrose metabolism - Staphylococcus aureus subsp. aureus JKD6159 (CA-MRSA)
KEGG pathway suj00500
Organism: Staphylococcus aureus subsp. aureus JKD6159 (CA-MRSA) (Prokaryotes > Bacteria > Bacilli > Staphylococcus)
Derived from the reference map by orthology, which does not show that the pathway is active here.
Class: Metabolism > Carbohydrate metabolism

Reactions:
D-Glucose 1-phosphate => UDP-glucose. UTP + D-Glucose 1-phosphate <=> Diphosphate + UDP-glucose (R00289, EC 2.7.7.9). Catalysed by UTP--glucose-1-phosphate uridylyltransferase: galU (SAA6159_02394).
D-Glucose 1-phosphate <=> D-Glucose 6-phosphate (R08639, EC 5.4.2.2). Catalysed by phosphoglucomutase: SAA6159_02385.
D-Glucose => D-Glucose 6-phosphate. ATP + D-Glucose <=> ADP + D-Glucose 6-phosphate (R00299, EC 2.7.1.2). Catalysed by glucokinase: SAA6159_01482.
D-Glucose 6-phosphate <=> D-Fructose 6-phosphate (R00771, EC 5.3.1.9). Catalysed by glucose-6-phosphate isomerase: SAA6159_00821.
alpha,alpha'-Trehalose 6-phosphate => D-Glucose + D-Glucose 6-phosphate. H2O + alpha,alpha'-Trehalose 6-phosphate <=> D-Glucose + D-Glucose 6-phosphate (R00837, EC 3.2.1.93). Catalysed by trehalose-6-phosphate hydrolase: treC (SAA6159_00424).
alpha,alpha-Trehalose => alpha,alpha'-Trehalose 6-phosphate. alpha,alpha-Trehalose + Protein N(pi)-phospho-L-histidine <=> alpha,alpha'-Trehalose 6-phosphate + Protein histidine (R02780, EC 2.7.1.201). Catalysed by sugar PTS system EIIA component: SAA6159_01289; trehalose PTS system EIIBC or EIIBCA component: treP (SAA6159_00423).
6-Phospho-beta-D-glucosyl-(1,4)-D-glucose => D-Glucose 6-phosphate + D-Glucose. 6-Phospho-beta-D-glucosyl-(1,4)-D-glucose + H2O <=> D-Glucose + D-Glucose 6-phosphate (R00839, EC 3.2.1.86). Catalysed by 6-phospho-beta-glucosidase: SAA6159_00244.
Maltose => D-Glucose. Maltose + H2O <=> 2 D-Glucose (R00028, EC 3.2.1.20). Catalysed by alpha-glucosidase: SAA6159_01436.
Maltose => Maltose 6'-phosphate. Protein N(pi)-phospho-L-histidine + Maltose <=> Protein histidine + Maltose 6'-phosphate (R04111, EC 2.7.1.208). Catalysed by alpha-glucoside PTS system EIICB component: SAA6159_02227; sugar PTS system EIIA component: SAA6159_01289; maltose/glucose PTS system EIICB component: SAA6159_00219.
Sucrose => D-Glucose + D-Fructose. Sucrose + H2O <=> D-Fructose + D-Glucose (R00801, EC 3.2.1.20, 3.2.1.26). Catalysed by alpha-glucosidase: SAA6159_01436; beta-fructofuranosidase: SAA6159_01954.
D-Fructose => D-Fructose 6-phosphate. ATP + D-Fructose <=> ADP + D-Fructose 6-phosphate (R00760, EC 2.7.1.4). Catalysed by fructokinase: SAA6159_01953.
Sucrose => Sucrose 6-phosphate. Sucrose + Protein N(pi)-phospho-L-histidine <=> Sucrose 6-phosphate + Protein histidine (R00811, EC 2.7.1.211). Catalysed by sucrose PTS system EIIBCA or EIIBC component: SAA6159_02281, SAA6159_00174.
Sucrose 6-phosphate => D-Fructose + D-Glucose 6-phosphate. Sucrose 6-phosphate + H2O <=> D-Fructose + D-Glucose 6-phosphate (R03921, EC 3.2.1.26). Catalysed by beta-fructofuranosidase: SAA6159_01954.

Compounds on the reference map, across all species:
UDP-glucose; D-Glucose; D-Fructose 6-phosphate; Sucrose; D-Glucose 6-phosphate; D-Fructose; D-Glucose 1-phosphate; Cellobiose; Maltose; Isomaltose; Starch; Dextran; GDP-glucose; ADP-glucose; CDP-glucose; beta-D-Glucose 1-phosphate; alpha,alpha'-Trehalose 6-phosphate; Amylose; Dextrin; Cellulose; beta-D-Glucoside; 1,3-beta-D-Glucan; Cyclomaltodextrin; alpha,alpha-Trehalose; alpha-D-Glucose 1,6-bisphosphate; Levanbiose; Cellodextrin; Maltodextrin; Sucrose 6'-phosphate; Maltose 6'-phosphate; (2,1-beta-D-Fructosyl)n; 6-Phospho-beta-D-glucosyl-(1,4)-D-glucose; 3-Ketosucrose; Levan; 1-alpha-D-[(1->4)-alpha-D-Glucosyl](n-1)-alpha-D-glucopyranoside; Sucrose 6-phosphate; alpha-Maltose 1-phosphate

Related pathways:
Glycolysis / Gluconeogenesis; Amino sugar and nucleotide sugar metabolism
